Pathway: Carbon metabolism - Mesotoga infera
KEGG pathway minf01200
Organism: Mesotoga infera (Prokaryotes > Bacteria > Thermotogota > Mesotoga)
Genes are placed on KEGG's reference pathway by orthology. The organism may not use every step.
Class: Pathway map

Carbon metabolism is the most basic aspect of life. This map presents an overall view of central carbon metabolism, where the number of carbons is shown for each compound denoted by a circle, excluding a cofactor (CoA, CoM, THF, or THMPT) that is replaced by an asterisk. The map contains carbon utilization pathways of glycolysis (map00010), pentose phosphate pathway (map00030), and citrate cycle (map00020), and six known carbon fixation pathways (map00710 and map00720) as well as some pathways of methane metabolism (map00680). The six carbon fixation pathways are: (1) reductive pentose phosphate cycle (Calvin cycle) in plants and cyanobacteria that perform oxygenic photosynthesis, (2) reductive citrate cycle in photosynthetic green sulfur bacteria and some chemolithoautotrophs, (3) 3-hydroxypropionate bi-cycle in photosynthetic green nonsulfur bacteria, two variants of 4-hydroxybutyrate pathways in Crenarchaeota called (4) hydroxypropionate-hydroxybutyrate cycle and (5) dicarboxylate-hydroxybutyrate cycle, and (6) reductive acetyl-CoA pathway in methanogenic bacteria.

Glycolysis (Embden-Meyerhof pathway), glucose => pyruvate (module M00001, complete in this genome)
(1) alpha-D-Glucose => alpha-D-Glucose 6-phosphate. ATP + alpha-D-Glucose <=> ADP + alpha-D-Glucose 6-phosphate (R01786, EC 2.7.1.2). Catalysed by glucokinase: MESINF_0117, MESINF_0320, MESINF_1150, MESINF_1504.
(2) alpha-D-Glucose 6-phosphate <=> D-Fructose 6-phosphate (R13199, EC 5.3.1.9). Catalysed by glucose-6-phosphate isomerase: pgi (MESINF_2165).
(3) D-Fructose 6-phosphate => D-Fructose 1,6-bisphosphate. ATP + D-Fructose 6-phosphate <=> ADP + D-Fructose 1,6-bisphosphate (R00756, EC 2.7.1.11). Catalysed by 6-phosphofructokinase 1: pfkA (MESINF_1997); 6-phosphofructokinase 2: MESINF_0601; ATP-dependent phosphofructokinase / diphosphate-dependent phosphofructokinase: MESINF_2195, pfp (MESINF_2741).
(4) D-Fructose 1,6-bisphosphate <=> Glycerone phosphate + D-Glyceraldehyde 3-phosphate (R01068, EC 4.1.2.13). Catalysed by fructose-bisphosphate aldolase, class II: kbaY (MESINF_0856), fba (MESINF_2207); fructose-bisphosphate aldolase, class I: MESINF_0499; fructose-bisphosphate aldolase / 2-amino-3,7-dideoxy-D-threo-hept-6-ulosonate synthase: MESINF_1405.
(5) Glycerone phosphate <=> D-Glyceraldehyde 3-phosphate. D-Glyceraldehyde 3-phosphate <=> Glycerone phosphate (R01015, EC 5.3.1.1). Catalysed by triosephosphate isomerase (TIM): MESINF_2548.
(6) D-Glyceraldehyde 3-phosphate <=> 3-Phospho-D-glyceroyl phosphate. D-Glyceraldehyde 3-phosphate + Orthophosphate + NAD+ <=> 3-Phospho-D-glyceroyl phosphate + NADH + H+ (R01061, EC 1.2.1.12). Catalysed by glyceraldehyde 3-phosphate dehydrogenase (phosphorylating): gapA (MESINF_2550).
(7) 3-Phospho-D-glyceroyl phosphate <=> 3-Phospho-D-glycerate. ATP + 3-Phospho-D-glycerate <=> ADP + 3-Phospho-D-glyceroyl phosphate (R01512, EC 2.7.2.3). Catalysed by phosphoglycerate kinase: MESINF_2549.
(8) 3-Phospho-D-glycerate <=> 2-Phospho-D-glycerate. 2-Phospho-D-glycerate <=> 3-Phospho-D-glycerate (R01518, EC 5.4.2.11, 5.4.2.12). Catalysed by 2,3-bisphosphoglycerate-dependent phosphoglycerate mutase: gpmA (MESINF_0462); 2,3-bisphosphoglycerate-independent phosphoglycerate mutase: MESINF_1423.
(9) 2-Phospho-D-glycerate <=> Phosphoenolpyruvate. 2-Phospho-D-glycerate <=> Phosphoenolpyruvate + H2O (R00658, EC 4.2.1.11). Catalysed by enolase 1/2/3: eno (MESINF_1903).
(10) Phosphoenolpyruvate => Pyruvate. ATP + Pyruvate <=> ADP + Phosphoenolpyruvate (R00200, EC 2.7.1.40). Catalysed by pyruvate kinase: MESINF_1604, pyk (MESINF_1996).

Pentose phosphate pathway, non-oxidative phase, fructose-6P => ribose-5P (module M00007, complete in this genome)
(1) D-Fructose 6-phosphate + D-Glyceraldehyde 3-phosphate <=> D-Erythrose 4-phosphate + D-Xylulose 5-phosphate (R01067, EC 2.2.1.1). Catalysed by transketolase: MESINF_2684.
(2) D-Erythrose 4-phosphate + D-Fructose 6-phosphate <=> Sedoheptulose 7-phosphate + D-Glyceraldehyde 3-phosphate. Sedoheptulose 7-phosphate + D-Glyceraldehyde 3-phosphate <=> D-Erythrose 4-phosphate + D-Fructose 6-phosphate (R08575, EC 2.2.1.2). Catalysed by transaldolase: tal (MESINF_0322).
(3) Sedoheptulose 7-phosphate + D-Glyceraldehyde 3-phosphate <=> D-Ribose 5-phosphate + D-Xylulose 5-phosphate (R01641, EC 2.2.1.1). Catalysed by transketolase: MESINF_2684.
(4) D-Xylulose 5-phosphate <=> D-Ribulose 5-phosphate. D-Ribulose 5-phosphate <=> D-Xylulose 5-phosphate (R01529, EC 5.1.3.1). Catalysed by ribulose-phosphate 3-epimerase: rpe (MESINF_0390).
(5) D-Ribulose 5-phosphate <=> D-Ribose 5-phosphate. D-Ribose 5-phosphate <=> D-Ribulose 5-phosphate (R01056, EC 5.3.1.6). Catalysed by ribose 5-phosphate isomerase B: rpiB (MESINF_2100).

Pyruvate oxidation, pyruvate => acetyl-CoA (module M00307, complete in this genome)
(1) Pyruvate + Thiamin diphosphate => 2-(alpha-Hydroxyethyl)thiamine diphosphate. Reaction R00014. No gene is listed for this step.
(2) 2-(alpha-Hydroxyethyl)thiamine diphosphate + Enzyme N6-(lipoyl)lysine => [Dihydrolipoyllysine-residue acetyltransferase] S-acetyldihydrolipoyllysine + Thiamin diphosphate. Reaction R03270. No gene is listed for this step.
(3) [Dihydrolipoyllysine-residue acetyltransferase] S-acetyldihydrolipoyllysine => Acetyl-CoA + Enzyme N6-(dihydrolipoyl)lysine. Reaction R02569. No gene is listed for this step.
* Alternative to steps 1-3: Pyruvate => Acetyl-CoA. Pyruvate + CoA + NAD+ <=> Acetyl-CoA + CO2 + NADH + H+ (R00209, EC 1.2.1.104). Catalysed by dihydrolipoyl dehydrogenase: MESINF_2674. Alternatively: 2 Reduced ferredoxin + Acetyl-CoA + CO2 + 2 H+ <=> 2 Oxidized ferredoxin + Pyruvate + CoA (R01196, EC 1.2.7.1, 1.2.7.11). Catalysed by 2-oxoglutarate/2-oxoacid ferredoxin oxidoreductase subunit alpha: vorB (MESINF_0191), korA (MESINF_2157), MESINF_2601; 2-oxoglutarate/2-oxoacid ferredoxin oxidoreductase subunit beta: MESINF_0190, korB (MESINF_2340), MESINF_2600; pyruvate-ferredoxin/flavodoxin oxidoreductase: nifJ (MESINF_0935). Alternatively: Pyruvate + CoA + Oxidized flavodoxin <=> Acetyl-CoA + CO2 + Reduced flavodoxin (R10866, EC 1.2.8.1). Catalysed by pyruvate-ferredoxin/flavodoxin oxidoreductase: nifJ.
(4) Enzyme N6-(dihydrolipoyl)lysine => Enzyme N6-(lipoyl)lysine. Enzyme N6-(dihydrolipoyl)lysine + NAD+ <=> Enzyme N6-(lipoyl)lysine + NADH + H+ (R07618, EC 1.8.1.4). Catalysed by dihydrolipoyl dehydrogenase: MESINF_2674.

Phosphate acetyltransferase-acetate kinase pathway, acetyl-CoA => acetate (module M00579, complete in this genome)
(1) Acetyl-CoA <=> Acetyl phosphate. Acetyl-CoA + Orthophosphate <=> CoA + Acetyl phosphate (R00230, EC 2.3.1.8). Catalysed by phosphate acetyltransferase: pta (MESINF_0194); putative phosphotransacetylase: pduL (MESINF_0247).
(2) Acetyl phosphate <=> Acetate. ATP + Acetate <=> ADP + Acetyl phosphate (R00315, EC 2.7.2.1). Catalysed by acetate kinase: ackA (MESINF_2206).

Reductive pentose phosphate cycle (Calvin cycle) (module M00165, partly present)
(1) CO2 + D-Ribulose 1,5-bisphosphate => 3-Phospho-D-glycerate. Reaction R00024. No gene is listed for this step.
(2) 3-Phospho-D-glycerate <=> 3-Phospho-D-glyceroyl phosphate. Reaction R01512 (MESINF_2549), as in step 7 of module M00001.
(3) 3-Phospho-D-glyceroyl phosphate <=> D-Glyceraldehyde 3-phosphate. Reaction R01061 (gapA), as in step 6 of module M00001.
(4) D-Glyceraldehyde 3-phosphate <=> Glycerone phosphate. Reaction R01015 (MESINF_2548), as in step 5 of module M00001.
(5) D-Glyceraldehyde 3-phosphate + Glycerone phosphate <=> D-Fructose 1,6-bisphosphate. Reaction R01068 (kbaY, fba, MESINF_0499, MESINF_1405), as in step 4 of module M00001.
(6) D-Fructose 1,6-bisphosphate => D-Fructose 6-phosphate. D-Fructose 1,6-bisphosphate + H2O <=> D-Fructose 6-phosphate + Orthophosphate (R00762, EC 3.1.3.11). Catalysed by fructose-1,6-bisphosphatase II: glpX (MESINF_2526).
(7) D-Fructose 6-phosphate + D-Glyceraldehyde 3-phosphate <=> D-Erythrose 4-phosphate + D-Xylulose 5-phosphate. Reaction R01067 (MESINF_2684), as in step 1 of module M00007.
(8) D-Erythrose 4-phosphate + Glycerone phosphate => Sedoheptulose 1,7-bisphosphate. Sedoheptulose 1,7-bisphosphate <=> Glycerone phosphate + D-Erythrose 4-phosphate (R01829, EC 4.1.2.13). Catalysed by fructose-bisphosphate aldolase, class II: kbaY, fba; fructose-bisphosphate aldolase, class I: MESINF_0499.
(9) From the product of step 7: D-Erythrose 4-phosphate + D-Fructose 6-phosphate <=> Sedoheptulose 7-phosphate + D-Glyceraldehyde 3-phosphate. Reaction R08575 (tal), as in step 2 of module M00007.
(10) From the product of step 8: Sedoheptulose 1,7-bisphosphate => Sedoheptulose 7-phosphate. Reaction R01845. No gene is listed for this step.
(11) Sedoheptulose 7-phosphate + D-Glyceraldehyde 3-phosphate <=> D-Ribose 5-phosphate + D-Xylulose 5-phosphate. Reaction R01641 (MESINF_2684), as in step 3 of module M00007.
(12) D-Ribose 5-phosphate <=> D-Ribulose 5-phosphate. Reaction R01056 (rpiB), as in step 5 of module M00007.
(13) From the product of step 11: D-Xylulose 5-phosphate <=> D-Ribulose 5-phosphate. Reaction R01529 (rpe), as in step 4 of module M00007.
(14) D-Ribulose 5-phosphate => D-Ribulose 1,5-bisphosphate. Reaction R01523. No gene is listed for this step.

Semi-phosphorylative Entner-Doudoroff pathway, gluconate => glycerate-3P (module M00308, partly present)
(1) D-Gluconic acid => 2-Dehydro-3-deoxy-D-gluconate. Reaction R01538. No gene is listed for this step.
(2) 2-Dehydro-3-deoxy-D-gluconate => 2-Dehydro-3-deoxy-6-phospho-D-gluconate. ATP + 2-Dehydro-3-deoxy-D-gluconate <=> ADP + 2-Dehydro-3-deoxy-6-phospho-D-gluconate (R01541, EC 2.7.1.45). Catalysed by 2-dehydro-3-deoxygluconokinase: MESINF_0087.
(3) 2-Dehydro-3-deoxy-6-phospho-D-gluconate <=> D-Glyceraldehyde 3-phosphate + Pyruvate (R05605, EC 4.1.2.14). Catalysed by 2-dehydro-3-deoxyphosphogluconate aldolase / (4S)-4-hydroxy-2-oxoglutarate aldolase: MESINF_1353, MESINF_2481.
(4) D-Glyceraldehyde 3-phosphate <=> 3-Phospho-D-glyceroyl phosphate. Reaction R01061 (gapA), as in step 6 of module M00001.
(5) 3-Phospho-D-glyceroyl phosphate <=> 3-Phospho-D-glycerate. Reaction R01512 (MESINF_2549), as in step 7 of module M00001.

Glycine cleavage system (module M00621, partly present)
(1) Glycine + Lipoylprotein => [Protein]-S8-aminomethyldihydrolipoyllysine + CO2. Reaction R03425. No gene is listed for this step.
(2) [Protein]-S8-aminomethyldihydrolipoyllysine + Tetrahydrofolate <=> Dihydrolipoylprotein + 5,10-Methylenetetrahydrofolate + Ammonia (R04125, EC 2.1.2.10). Catalysed by glycine cleavage system T protein (aminomethyltransferase): gcvT (MESINF_1999).
(3) Dihydrolipoylprotein => Lipoylprotein. Dihydrolipoylprotein + NAD+ <=> Lipoylprotein + NADH + H+ (R03815, EC 1.8.1.4). Catalysed by dihydrolipoyl dehydrogenase: MESINF_2674.
(4) From the substrate of step 2: Glycine + Tetrahydrofolate => Ammonia + 5,10-Methylenetetrahydrofolate. Glycine + Tetrahydrofolate + NAD+ <=> 5,10-Methylenetetrahydrofolate + Ammonia + CO2 + NADH + H+ (R01221, EC 1.4.1.27). Catalysed by dihydrolipoyl dehydrogenase: MESINF_2674; glycine cleavage system T protein (aminomethyltransferase): gcvT; glycine cleavage system H protein: gcvH (MESINF_2000).

Serine biosynthesis, glycerate-3P => serine (module M00020, partly present)
(1) 3-Phospho-D-glycerate => 3-Phosphonooxypyruvate. 3-Phospho-D-glycerate + NAD+ <=> 3-Phosphonooxypyruvate + NADH + H+ (R01513, EC 1.1.1.95). Catalysed by D-3-phosphoglycerate dehydrogenase / 2-oxoglutarate reductase: MESINF_1104.
(2) 3-Phosphonooxypyruvate => O-Phospho-L-serine. Reaction R04173. No gene is listed for this step.
(3) O-Phospho-L-serine => L-Serine. O-Phospho-L-serine + H2O <=> L-Serine + Orthophosphate (R00582, EC 3.1.3.3). Catalysed by phosphoserine phosphatase: MESINF_0380.

Further reactions
* (S)-Methylmalonyl-CoA => (R)-Methylmalonyl-CoA. (R)-Methylmalonyl-CoA <=> (S)-Methylmalonyl-CoA (R02765, EC 5.1.99.1). Catalysed by methylmalonyl-CoA/ethylmalonyl-CoA epimerase: MESINF_1971.
* Acetoacetyl-CoA <=> Acetyl-CoA. 2 Acetyl-CoA <=> CoA + Acetoacetyl-CoA (R00238, EC 2.3.1.9). Catalysed by acetyl-CoA C-acetyltransferase: atoB (MESINF_2507).
* (R)-3-Hydroxybutanoyl-CoA <=> Crotonoyl-CoA. (R)-3-Hydroxybutanoyl-CoA <=> Crotonoyl-CoA + H2O (R03027, EC 4.2.1.55). Catalysed by 3-hydroxybutyryl-CoA dehydratase: MESINF_1637.
* (2S)-Ethylmalonyl-CoA <=> (2R)-Ethylmalonyl-CoA (R09979, EC 5.1.99.1). Catalysed by methylmalonyl-CoA/ethylmalonyl-CoA epimerase: MESINF_1971.
* Pyruvate => Phosphoenolpyruvate. ATP + Pyruvate + Orthophosphate <=> AMP + Phosphoenolpyruvate + Diphosphate (R00206, EC 2.7.9.1). Catalysed by pyruvate, orthophosphate dikinase: ppdK (MESINF_2160).
* Succinyl-CoA <=> 2-Oxoglutarate. 2 Reduced ferredoxin + Succinyl-CoA + CO2 + 2 H+ <=> 2 Oxidized ferredoxin + 2-Oxoglutarate + CoA (R01197, EC 1.2.7.11, 1.2.7.3). Catalysed by 2-oxoglutarate/2-oxoacid ferredoxin oxidoreductase subunit alpha: vorB, korA, MESINF_2601; 2-oxoglutarate/2-oxoacid ferredoxin oxidoreductase subunit beta: MESINF_0190, korB, MESINF_2600; 2-oxoglutarate ferredoxin oxidoreductase subunit delta: MESINF_2158; 2-oxoglutarate ferredoxin oxidoreductase subunit gamma: MESINF_0189, MESINF_2339.
* Glycine => L-Serine. 5,10-Methylenetetrahydrofolate + Glycine + H2O <=> Tetrahydrofolate + L-Serine (R00945, EC 2.1.2.1). Catalysed by glycine hydroxymethyltransferase: glyA (MESINF_1823).
* D-Glycerate => 2-Phospho-D-glycerate. D-Glycerate + ATP <=> 2-Phospho-D-glycerate + ADP (R08572, EC 2.7.1.165). Catalysed by glycerate 2-kinase: gck (MESINF_0202).
* (S)-Malate <=> Pyruvate. (S)-Malate + NAD+ <=> Pyruvate + CO2 + NADH + H+ (R00214, EC 1.1.1.38). Catalysed by malate dehydrogenase (oxaloacetate-decarboxylating): ytsJ (MESINF_2652).
* Formate + Tetrahydrofolate => 10-Formyltetrahydrofolate. Tetrahydrofolate + Formate + ATP <=> ADP + Orthophosphate + 10-Formyltetrahydrofolate (R00943, EC 6.3.4.3). Catalysed by formate--tetrahydrofolate ligase: fhs (MESINF_0175).
* 10-Formyltetrahydrofolate => 5,10-Methenyltetrahydrofolate. 5,10-Methenyltetrahydrofolate + H2O <=> 10-Formyltetrahydrofolate + H+ (R01655, EC 3.5.4.9). Catalysed by methylenetetrahydrofolate dehydrogenase (NADP+) / methenyltetrahydrofolate cyclohydrolase: folD (MESINF_0176); methenyltetrahydrofolate cyclohydrolase: fchA (MESINF_2731).
* 5,10-Methenyltetrahydrofolate => 5,10-Methylenetetrahydrofolate. 5,10-Methylenetetrahydrofolate + NADP+ <=> 5,10-Methenyltetrahydrofolate + NADPH (R01220, EC 1.5.1.5). Catalysed by methylenetetrahydrofolate dehydrogenase (NADP+) / methenyltetrahydrofolate cyclohydrolase: folD.
* Oxaloacetate => Phosphoenolpyruvate. ATP + Oxaloacetate <=> ADP + Phosphoenolpyruvate + CO2 (R00341, EC 4.1.1.49). Catalysed by phosphoenolpyruvate carboxykinase (ATP): MESINF_0761.
* O-Acetyl-L-serine + Hydrogen sulfide => L-Cysteine. O-Acetyl-L-serine + Hydrogen sulfide <=> L-Cysteine + Acetate (R00897, EC 2.5.1.47). Catalysed by cysteine synthase: MESINF_2053.
* D-Ribose 5-phosphate <=> 5-Phospho-alpha-D-ribose 1-diphosphate. ATP + D-Ribose 5-phosphate <=> AMP + 5-Phospho-alpha-D-ribose 1-diphosphate (R01049, EC 2.7.6.1). Catalysed by ribose-phosphate pyrophosphokinase: prsA (MESINF_0205).
* 2-Oxoglutarate <=> L-Glutamate. L-Glutamate + NADP+ + H2O <=> 2-Oxoglutarate + Ammonia + NADPH + H+ (R00248, EC 1.4.1.3). Catalysed by glutamate dehydrogenase (NAD(P)+): gdhA (MESINF_1943).
* D-Glyceraldehyde => D-Glycerate. D-Glyceraldehyde + H2O + Oxidized ferredoxin <=> D-Glycerate + H+ + Reduced ferredoxin (R08571, EC 1.2.7.5). Catalysed by aldehyde:ferredoxin oxidoreductase: MESINF_1101, MESINF_2514.
* 2-Oxoglutarate => Succinyl-CoA. 2-Oxoglutarate + CoA + NAD+ <=> Succinyl-CoA + CO2 + NADH + H+ (R08549, EC 1.2.1.105). Catalysed by dihydrolipoyl dehydrogenase: MESINF_2674.
* alpha-D-Glucose 6-phosphate <=> beta-D-Fructose 6-phosphate (R02740, EC 5.3.1.9). Catalysed by glucose-6-phosphate isomerase: pgi.
* L-Serine => Ammonia + Pyruvate. L-Serine <=> Pyruvate + Ammonia (R00220, EC 4.3.1.17). Catalysed by L-serine dehydratase: MESINF_1904, sdaAA (MESINF_1905).
* Ammonia => Carbamoyl phosphate. ATP + Ammonia + HCO3- <=> ADP + Carbamoyl phosphate + H2O (R00150, EC 2.7.2.2). Catalysed by carbamate kinase: yqeA (MESINF_1845).

Modules complete in this genome
* Glycolysis, core module involving three-carbon compounds (M00002)
* PRPP biosynthesis, ribose-5P => PRPP (M00005)
* Glycolysis (Embden-Meyerhof pathway), glucose => pyruvate (M00001)
* Pentose phosphate pathway, non-oxidative phase, fructose-6P => ribose-5P (M00007)
* Phosphate acetyltransferase-acetate kinase pathway, acetyl-CoA => acetate (M00579)
* Pyruvate oxidation, pyruvate => acetyl-CoA (M00307)
